One subsystem of Path2Models BMID000000142462, a genome-scale metabolic model of Methanomethylovorans hollandica (strain DSM 15978 / NBRC 107637 / DMS1): 4 reactions and 4 genes.
The model assigns no subsystems; reactions are grouped by the KEGG pathway of their KEGG reaction, so a group may be only a fragment of its pathway. Arrows are two-way because the pipeline did not curate directions.

reaction | equation | compartment | EC | gene rule | PMID
1D-myo-inositol-3-phosphate lyase (isomerizing) | beta-D-glucose 6-phosphate(2-) <-> 1D-myo-inositol 3-phosphate(2-) | intracellular | 5.5.1.4 | METHO_RS10820 | -
1D-myo-Inositol 3-phosphate phosphohydrolase | H2O + 1D-myo-inositol 3-phosphate(2-) <-> myo-inositol + phosphate | intracellular | 3.1.3.25 | METHO_RS04280 | -
dTTP:alpha-D-glucose-1-phosphate thymidylyltransferase | H(+) + diphosphate(3-) + dTDP-alpha-D-glucose <-> H(+) + dTTP(3-) + alpha-D-glucose 1-phosphate(2-) | intracellular | 2.7.7.24, 2.7.7.33 | glmU | -
alpha-D-Glucose 1-phosphate 1,6-phosphomutase | beta-D-glucose 6-phosphate(2-) <-> alpha-D-glucose 1-phosphate(2-) | intracellular | 5.4.2.2, 5.4.2.5 | glmM | -

Genes: METHO_RS04280, METHO_RS10820, glmU, glmM

Subsystem: Streptomycin biosynthesis